One subsystem of EMBL GEMs Vibrio parahaemolyticus RIMD 2210633, a genome-scale metabolic model of Vibrio parahaemolyticus RIMD 2210633: 5 reactions and 2 genes.
The model file names no subsystems; reactions are grouped by the subsystem or pathway that their identifiers have in BiGG, VMH, KEGG or MetaCyc, so a group may be only a fragment of its pathway.

- O2 + 3,4-Dihydroxybenzoate → 2 H+ + Cis,cis-Butadiene-1,2,4-tricarboxylate in the cytosol. Protocatechuate 3 4 dioxygenase (EC 1.13.11.3), no gene assigned.
- H+ + Cis,cis-Butadiene-1,2,4-tricarboxylate → 4-Carboxymuconolactone in the cytosol. MUCCY kt (EC 5.5.1.2), no gene assigned.
- H+ + 4-Carboxymuconolactone → CO2 + 5-Oxo-4,5-dihydrofuran-2-acetate in the cytosol. 4CMLCL kt (EC 4.1.1.44), encoded by NP_800651.1.
- H2O + 5-Oxo-4,5-dihydrofuran-2-acetate → H+ + 3-Oxoadipate in the cytosol. 3-oxoadipate enol-lactone hydrolase (EC 3.1.1.24), encoded by NP_797404.1.
- Succinyl-CoA + 3-Oxoadipate → 3-Oxoadipyl-CoA + Succinate in the cytosol. 3-oxoadipate CoA-transferase (EC 2.8.3.6), no gene assigned.

Genes: NP_800651.1, NP_797404.1

Subsystem: Aromatic Compounds Degradation, B Ketoadipate pathway